One subsystem of KBase model GCF_000317615.1, a genome-scale metabolic model of Dactylococcopsis salina PCC 8305: 4 reactions and 4 genes.
The model file names no subsystems; reactions are grouped by the subsystem or pathway that their identifiers have in BiGG, VMH, KEGG or MetaCyc, so a group may be only a fragment of its pathway.

- NAD + Glycerol ⇌ NADH + H+ + Glycerone in the cytosol. glycerol:NAD+ 2-oxidoreductase (EC 1.1.1.6), encoded by DACSA_RS16215.
- ATP + Glycerol ⇌ ADP + H+ + Glycerol-3-phosphate in the cytosol. ATP:glycerol 3-phosphotransferase (EC 2.7.1.30), encoded by DACSA_RS14955.
- NAD + Glycerol ⇌ NADH + H+ + D-Glyceraldehyde in the cytosol. Glycerol:NAD+ oxidoreductase (EC 1.1.1.-, 1.1.1.1, 1.1.1.21), encoded by DACSA_RS08770.
- H2O + NAD + D-Glyceraldehyde → NADH + 2 H+ + Glycerate in the cytosol. D-Glyceraldehyde:NAD+ oxidoreductase (EC 1.2.1.3), encoded by DACSA_RS12670.

Subsystem: Glycerolipid metabolism